AGORA2 Streptococcus pneumoniae GA43265, a genome-scale metabolic model of Streptococcus pneumoniae GA43265: subsystems with one or two reactions

Benzoate degradation
1. 4-oxalocrotonate tautomerase, EC 5.3.2.6
   2-Hydroxymuconate <-> 4-Oxalocrotonate  (cytosol)
   Genes: SPAR77_RS08120

Butanoate metabolism
1. acetolactate decarboxylase, EC 4.1.1.5
   (S)-2-Acetolactate + H+ -> (R)-Acetoin + CO2  (cytosol)
   Genes: SPAR77_RS09640
2. acetoin dehydrogenase complex, EC 2.3.1.190
   (R)-Acetoin + CoA + NAD+ <-> Acetaldehyde + Acetyl-CoA + H+ + NADH  (cytosol)
   Genes: SPAR77_RS08700 and SPAR77_RS08715 and SPAR77_RS08705 and SPAR77_RS08710

Fatty acid oxidation
1. Acetyl Coenzyme A Acp Transacylase, EC 2.3.1.38
   acyl carrier protein + Acetyl-CoA <-> Acetyl-ACP + CoA  (cytosol)
   Genes: SPAR77_RS05425 and SPAR77_RS05400
2. Malonyl Coenzyme A-Acp Transacylase, EC 2.3.1.85
   acyl carrier protein + Malonyl-CoA <-> CoA + Malonyl-[acyl-carrier protein]  (cytosol)
   Genes: SPAR77_RS05415

Ascorbate and aldarate metabolism
1. L-ascorbate 6-phosphate lactonase, EC 3.1.1.-
   L-ascorbate-6-phosphate + H2O -> 3-keto-L-gulonate-6-phosphate + H+  (cytosol)
   Genes: SPAR77_RS12930

Biotin metabolism
1. biotin-carboxyl-carrier-protein:carbon-dioxide ligase (ADP-forming)
   Holocarboxylase (biotin covalent bound to Lys residue of apoC) + ATP + Bicarbonate -> ADP + Carboxybiotin-carboxyl-carrier protein + H+ + phosphate  (cytosol)
   Genes: SPAR77_RS05440 and unknown gene and SPAR77_RS05430 and SPAR77_RS12135

Citric acid cycle
1. fumarate reductase, EC 1.3.99.1
   Fumarate + Menaquinol 8 -> Menaquinone 8 + Succinate  (cytosol)
2. fumarate reductase, EC 1.3.99.1
   2-Demethylmenaquinol 8 + Fumarate -> 2-Demethylmenaquinone 8 + Succinate  (cytosol)

Nucleotide sugar metabolism
1. Glucose-1-Phosphate Thymidylyltransferase, EC 2.7.7.24
   dTTP + D-Glucose 1-phosphate + H+ -> dTDP-glucose(2-) + Diphosphate  (cytosol)
   Genes: SPAR77_RS05115
2. DTDPglucose 4, 6-Dehydratase, EC 4.2.1.46
   dTDP-glucose(2-) -> dTDP-4-dehydro-6-deoxy-alpha-D-glucose(2-) + H2O  (cytosol)
   Genes: SPAR77_RS05125

Lipopolysaccharide biosynthesis
1. Glucosyltransferase IV, reversible, EC 2.4.1.-
   phosphate + Sucrose <-> D-Fructose + D-Glucose 1-phosphate  (cytosol)
   Genes: SPAR77_RS12100
2. dTDP-4-dehydrorhamnose reductase, reversible, EC 1.1.1.133
   dTDP-4-dehydro-6-deoxy-L-mannose(2-) + H+ + NADPH <-> dTDP-L-rhamnose + NADP+  (cytosol)
   Genes: SPAR77_RS05130

tRNA Charging
1. glutamyl-tRNA reductase, EC 1.2.1.70
   L-Glutamyl-tRNA(Glu) + H+ + NADPH -> L-Glutamate 1-semialdehyde + NADP+ + tRNA (Glu)  (cytosol)
2. Glutamyl-tRNA synthetase, EC 6.1.1.17
   ATP + L-glutamate + tRNA (Glu) -> AMP + L-Glutamyl-tRNA(Glu) + Diphosphate  (cytosol)
   Genes: SPAR77_RS13225

Miscellaneous
1. Carboxylic Acid Dissociation, EC 4.2.1.1
   CO2 + H2O <-> H+ + Bicarbonate  (cytosol)
   Genes: SPAR77_RS03500

Biosynthesis of siderophore group nonribosomal peptides
1. isochorismatase, EC 3.3.2.1
   H2O + Isochorismate -> 2,3-Dihydro-2,3-dihydroxybenzoate + Pyruvate  (cytosol)
   Genes: SPAR77_RS11325

Glyoxylate and dicarboxylate metabolism
1. Phosphoglycolate Phosphatase, EC 3.1.3.18
   2-phosphonatoglycolate(3-) + H2O -> glycolate + phosphate  (cytosol)
   Genes: SPAR77_RS03905

Oxidative phosphorylation
1. Inorganic Diphosphatase, EC 3.6.1.1
   H2O + Diphosphate -> H+ + 2 phosphate  (cytosol)
   Genes: SPAR77_RS10305

Lipoate metabolism
1. RE1944, EC 2.3.1.65
   ATP + Lipoate <-> lipoyl-AMP(1-) + Diphosphate  (cytosol)
   Genes: SPAR77_RS15735 or SPAR77_RS14975

ROS detoxification
1. Superoxide Dismutase, EC 1.15.1.1
   2 H+ + 2 superoxide -> Hydrogen peroxide + O2  (cytosol)
   Genes: SPAR77_RS06880
2. hydrogen peroxide reductase (thioredoxin), EC 1.11.1.7
   Hydrogen peroxide + Reduced thioredoxin -> 2 H2O + Oxidized thioredoxin  (cytosol)
   Genes: SPAR77_RS11505

Others
1. Peptide-methionine thioredoxin-disulfide S-oxidoreductase
   H2O + Peptide-L-methionine + Oxidized thioredoxin <-> Peptide-L-methionine (R)-S-oxide + Reduced thioredoxin  (cytosol)
   Genes: SPAR77_RS06410 or SPAR77_RS09480

Sulfur metabolism
1. Thioredoxin reductase (EC 1.8.1.9)
   H+ + NADPH + Oxidized thioredoxin <-> NADP+ + Reduced thioredoxin  (cytosol)
   Genes: SPAR77_RS09930 or SPAR77_RS10465

Methane metabolism
1. D-Xylulose-5-phosphate:formaldehyde glycolaldehydetransferase
   formaldehyde + D-xylulose 5-phosphate(2-) <-> glycerone + Glyceraldehyde 3-phosphate  (cytosol)

Unassigned
1. ATP:(R)-Glycerate 3-Phosphotransferase Ec:2.7.1.31
   ATP + D-glycerate -> 3-Phospho-D-glycerate + ADP + H+  (cytosol)
   Genes: SPAR77_RS05995 or SPAR77_RS11380 or SPAR77_RS08625